1496.5990.PATRIC.KEGGprot.bhi (csbl/cdifficile_diet_interactions): Folate biosynthesis
Organism: an organism or community that the file does not name
12 reactions and 18 genes.
The model file names no subsystems; reactions are grouped by the subsystem or pathway that their identifiers have in BiGG, VMH, KEGG or MetaCyc, so a group may be only a fragment of its pathway.
Identifiers like cpin:CPIN18020_0585 are KEGG genes, often of other species, which seem to stand in for this genome's matching genes.

reaction | equation | compartment | EC | gene rule | PMID
Gtp 8,9-Hydrolase | H2O + GTP -> Formamidopyrimidine nucleoside triphosphate + H+ | cytosol | 3.5.4.16 | cpin:CPIN18020_0585 or cdf:CD630_14490 or fva:FV113G1_34140 | -
Formamidopyrimidine Nucleoside Triphosphate Amidohydrolase | H2O + Formamidopyrimidine nucleoside triphosphate <-> 2,5-Diaminopyrimidine nucleoside triphosphate + Formate + H+ | cytosol | 3.5.4.16 | cpin:CPIN18020_0585 or cdf:CD630_14490 or fva:FV113G1_34140 | -
2,5-Diaminopyrimidine Nucleoside Triphosphate Mutase | 2,5-Diaminopyrimidine nucleoside triphosphate <-> 2,5-Diamino-6-(5'-triphosphoryl-3',4'-trihydroxy-2'-oxopentyl)- amino-4-oxopyrimidine | cytosol | 3.5.4.16 | cpin:CPIN18020_0585 or cdf:CD630_14490 or fva:FV113G1_34140 | -
2-Amino-4-Hydroxy-6-(Erythro-1,2,3-Trihydroxypropyl) Dihydropteridine Triphosphate Hydrolase | 2,5-Diamino-6-(5'-triphosphoryl-3',4'-trihydroxy-2'-oxopentyl)- amino-4-oxopyrimidine -> H2O + 7,8-Dihydroneopterin 3'-triphosphate | cytosol | 3.5.4.16 | cpin:CPIN18020_0585 or cdf:CD630_14490 or fva:FV113G1_34140 | -
2-Amino-4-Hydroxy-6-(Erythro-1,2,3-Trihydroxypropyl) Dihydropteridine Triphosphate Phosphohydrolase (Alkaline Optimum) | 7,8-Dihydroneopterin 3'-triphosphate + 3 H2O -> 3 Phosphate + 2 H+ + Dihydroneopterin | cytosol | 3.1.3.1 | pmo:Pmob_1448 or llm:llmg_1854 | -
Dihydroneopterin Aldolase | Dihydroneopterin <-> 6-hydroxymethyl dihydropterin + Glycolaldehyde | cytosol | 4.1.2.25 | cdc:CD196_1323 | -
2-amino-4-hydroxy-6-hydroxymethyldihydropteridine diphosphokinase | ATP + 6-hydroxymethyl dihydropterin <-> 2-Amino-4-hydroxy-6-hydroxymethyl-7-8-dihydropteridinediphosphate + AMP + 2 H+ | cytosol | 2.7.6.3 | cdf:CD630_14520 | -
(2-amino-4-hydroxy-7,8-dihydropteridin-6-yl)methyl-diphosphate:4-aminobenzoate 2-amino-4-hydroxydihydropteridine-6-methenyltransferase | ABEE + 2-Amino-4-hydroxy-6-hydroxymethyl-7-8-dihydropteridinediphosphate -> PPi + Dihydropteroate | cytosol | 2.5.1.15 | pdc:CDIF630_01614 | -
7,8-dihydrofolate synthetase | Dihydropteroate + ATP + L-Glutamate -> ADP + Phosphate + H+ + Dihydrofolate | cytosol | 6.3.2.12, 6.3.2.17 | cdf:CD630_32530 or erm:EYR00_09860 | -
Molybdenum Cofactor Biosynthesis Protein 1 | H2O + GTP -> 8-amino-2,12,12-trihydroxy-4,4a,5a,6,9,10,11,11a,12,12a-decahydro-[1,3,2]dioxaphosphinino[4',5':5,6]pyrano[3,2-g]pteridine 2-oxide + PPi + H+ | cytosol | 4.1.99.18 | mpz:Marpi_1498 or mev:Metev_1605 or cdf:CD630_17130 or fva:FV113G1_14010 | -
Aminodeoxychorismate Synthase | L-Glutamine + Chorismate <-> L-Glutamate + ADC | cytosol | 2.6.1.85 | cdf:CD630_14450 or cdc:CD196_1318 | -
Aminodeoxychorismate Lyase | ADC -> ABEE + Pyruvate + H+ | cytosol | 4.1.3.38 | cdf:CD630_14470 or cst:CLOST_1762 | -